Glycerolipid metabolism in Clostridium chauvoei
Subsystem of 46867.0 (lanl/friendlyNets), a genome-scale metabolic model of Clostridium chauvoei. It holds 3 reactions and 3 genes.
The model file names no subsystems; reactions are grouped by the subsystem or pathway that their identifiers have in BiGG, VMH, KEGG or MetaCyc, so a group may be only a fragment of its pathway.

1. ATP:glycerol 3-phosphotransferase (rxn00615_c0), EC 2.7.1.30
   ATP + Glycerol -> ADP + H+ + Glycerol-3-phosphate  (cytosol)
   Genes: glpK

2. Glycerol:NAD+ oxidoreductase (rxn00763_c0), EC 1.1.1.-, 1.1.1.1, 1.1.1.21
   NAD + Glycerol <-> NADH + H+ + D-Glyceraldehyde  (cytosol)
   Genes: adhE

3. D-Glyceraldehyde:NAD+ oxidoreductase (rxn01286_c0), EC 1.2.1.3
   H2O + NAD + D-Glyceraldehyde -> NADH + 2 H+ + Glycerate  (cytosol)
   Genes: BTM20_RS12740

Genes: glpK, adhE, BTM20_RS12740